Organism: Escherichia coli (strain SE11)
Category: Metabolite Pathway / Metabolic
Propagated by homology from SMP0641553

Summary:
Phospholipids are membrane components in E. coli. The major phospholipids of E. coli are phosphatidylethanolamine, phosphatidylglycerol, and cardiolipin. All phospholipids contain sn-glycerol-3-phosphate esterified with fatty acids at the sn-1 and sn-2 positions. The reaction starts from a glycerone phosphate (dihydroxyacetone phosphate) produced in glycolysis. The glycerone phosphate is transformed into an sn-glycerol 3-phosphate (glycerol 3 phosphate) by NADPH-driven glycerol-3-phosphate dehydrogenase. sn-Glycerol 3-phosphate is transformed to a 1-acyl-sn-glycerol 3-phosphate (lysophosphatidic acid). This can be achieved by an sn-glycerol-3-phosphate acyltransferase that interacts either with a long-chain acyl-CoA or with an acyl-[acp]. The 1-acyl-sn-glycerol 3-phosphate is transformed into a 1,2-diacyl-sn-glycerol 3-phosphate (phosphatidic acid) through a 1-acylglycerol-3-phosphate O-acyltransferase. This compound is then converted into a CPD-diacylglycerol through a CTP phosphatidate cytididyltransferase. CPD-diacylglycerol can be transformed either into an L-1-phosphatidylserine or an L-1-phosphatidylglycerol-phosphate through a phosphatidylserine synthase or a phosphatidylglycerophosphate synthase, respectively. The L-1-phosphatidylserine transforms into L-1-phosphatidylethanolamine through a phosphatidylserine decarboxylase. On the other hand, L-1-phosphatidylglycerol-phosphate gets transformed into an L-1-phosphatidyl-glycerol through a phosphatidylglycerophosphatase. These 2 products combine to produce a cardiolipin and an ethanolamine. The L-1 phosphatidyl-glycerol can also interact with cardiolipin synthase resulting in a glycerol and a cardiolipin.

Pathway: Cardiolipin Biosynthesis CL(i-19:0/12:0(3-OH)/i-19:0/12:0(3-OH)) (SMP0670544)